Inositol phosphate metabolism in Acinetobacter nosocomialis NIPH 2119
Subsystem of AGORA2 Acinetobacter nosocomialis NIPH 2119, a genome-scale metabolic model of Acinetobacter nosocomialis NIPH 2119, version 2.01. It holds 3 reactions and 1 gene.

1. Myo-Inositol 1-Phosphatase, EC 3.1.3.25
   H2O + 1D-myo-inositol 1-phosphate(2-) => myo-inositol + phosphate  (cytosol)
   Genes: F984_RS20230

2. Myo-Inositol 3-Phosphatase, EC 3.1.3.25
   H2O + 1D-myo-inositol 3-phosphate(2-) => myo-inositol + phosphate  (cytosol)
   Genes: F984_RS20230

3. Myo-Inositol 4-Phosphatase, EC 3.1.3.25
   H2O + 1D-myo-inositol 4-phosphate(2-) => myo-inositol + phosphate  (cytosol)
   Genes: F984_RS20230